One subsystem of Lactobacillus crispatus strain VMC2 (Tjmoutinho/Lactobacillus), a genome-scale metabolic model of Lactobacillus crispatus: 5 reactions and 5 genes.
The model file names no subsystems; reactions are grouped by the subsystem or pathway that their identifiers have in BiGG, VMH, KEGG or MetaCyc, so a group may be only a fragment of its pathway.

1. 4-hydroxy-2-oxoglutarate glyoxylate-lyase (pyruvate-forming), EC 4.1.3.16, 4.1.3.42
   4-Hydroxy-2-oxoglutarate <=> Pyruvate + Glyoxalate  (cytosol)
   Genes: (47770__SBML_DOT#SBML_DOT__peg_._1833 and 47770__SBML_DOT#SBML_DOT__peg_._1833) or 47770__SBML_DOT#SBML_DOT__peg_._1833

2. Glycolate:NADP+ oxidoreductase, EC 1.1.1.26, 1.1.1.79
   NADP + Glycolate <=> NADPH + Glyoxalate + H+  (cytosol)
   Genes: 47770__SBML_DOT#SBML_DOT__peg_._2083 and 47770__SBML_DOT#SBML_DOT__peg_._2083

3. Glycolate:NAD+ oxidoreductase, EC 1.1.1.26, 1.1.1.29, 1.1.99.14
   NAD + Glycolate <=> NADH + Glyoxalate + H+  (cytosol)
   Genes: (47770__SBML_DOT#SBML_DOT__peg_._2083 and 47770__SBML_DOT#SBML_DOT__peg_._2083) or 47770__SBML_DOT#SBML_DOT__peg_._2083

4. 2-Phosphoglycolate phosphohydrolase, EC 3.1.3.18
   H2O + 2-Phosphoglycolate => Phosphate + Glycolate  (cytosol)
   Genes: 47770__SBML_DOT#SBML_DOT__peg_._2424

5. hydroxypyruvate carboxy-lyase (glycolaldehyde-forming), EC 4.1.1.40
   H+ + Hydroxypyruvate <=> CO2 + Glycolaldehyde  (cytosol)
   Genes: 47770__SBML_DOT#SBML_DOT__peg_._1861 or 47770__SBML_DOT#SBML_DOT__peg_._1862

Genes: 47770__SBML_DOT#SBML_DOT__peg_._2083, 47770__SBML_DOT#SBML_DOT__peg_._1833, 47770__SBML_DOT#SBML_DOT__peg_._2424, 47770__SBML_DOT#SBML_DOT__peg_._1861, 47770__SBML_DOT#SBML_DOT__peg_._1862

Subsystem: Glyoxylate and dicarboxylate metabolism